One subsystem of Rectum.out.p_ctg.gfa.seq.fa.len.circular.fa.179 (ParkinsonLab/ChickenGIT_modeling), a genome-scale metabolic model of an organism or community that the file does not name: 4 reactions and 1 gene.

- D-glucose-6-phosphate <=> D-fructose-6-phosphate in the cytosol. D-glucose-6-phosphate aldose-ketose-isomerase (EC 5.3.1.9), encoded by Rectum_out_p_ctg_gfa_seq_fa_len_circular_1156913_1158154.
- beta-D-Glucose 6-phosphate <=> D-fructose-6-phosphate in the cytosol. beta-D-Glucose 6-phosphate ketol-isomerase (EC 5.3.1.9), encoded by Rectum_out_p_ctg_gfa_seq_fa_len_circular_1156913_1158154.
- D-glucose-6-phosphate <=> beta-D-Glucose 6-phosphate in the cytosol. alpha-D-Glucose 6-phosphate ketol-isomerase (EC 5.3.1.9), encoded by Rectum_out_p_ctg_gfa_seq_fa_len_circular_1156913_1158154.
- 6-O-phosphonato-alpha-D-glucopyranose <=> 6-O-phosphonato-beta-D-fructofuranose in the cytosol. alpha-D-Glucose 6-phosphate ketol-isomerase (EC 5.3.1.9), encoded by Rectum_out_p_ctg_gfa_seq_fa_len_circular_1156913_1158154.

Subsystem: formaldehyde oxidation I